One subsystem of Neisseria meningitidis MC58 (ModelSEED/ProjectNotebooks), a genome-scale metabolic model of Neisseria meningitidis MC58: 17 reactions and 14 genes.
The model file names no subsystems; reactions are grouped by the subsystem or pathway that their identifiers have in BiGG, VMH, KEGG or MetaCyc, so a group may be only a fragment of its pathway.

reaction | equation | compartment | EC | gene rule | PMID
L-Proline:NADP+ 5-oxidoreductase | L-Proline + NADP <-> 1-Pyrroline-5-carboxylate + NADPH + H+ | cytosol | 1.5.1.2 | peg_54 | -
L-Proline:NAD+ 5-oxidoreductase | L-Proline + NAD <-> 1-Pyrroline-5-carboxylate + NADH + H+ | cytosol | 1.5.1.2 | peg_54 | -
Proline dehydrogenase | L-Proline + FAD <-> FADH2 + 1-Pyrroline-5-carboxylate | cytosol | 1.5.99.8 | peg_384 | -
N2-Acetyl-L-ornithine:2-oxoglutarate aminotransferase | N-Acetylornithine + 2-Oxoglutarate <-> L-Glutamate + 2-Acetamido-5-oxopentanoate | cytosol | 2.6.1.11 | peg_1323 | -
N2-Acetyl-L-ornithine:L-glutamate N-acetyltransferase | N-Acetylornithine + L-Glutamate <-> Ornithine + N-Acetyl-L-glutamate | cytosol | 2.3.1.35 | peg_1931 | -
Carbamoyl-phosphate:L-ornithine carbamoyltransferase | Carbamoylphosphate + Ornithine -> Citrulline + Phosphate + 2 H+ | cytosol | 2.1.3.3 | peg_1513 | -
ATP:N-acetyl-L-glutamate 5-phosphotransferase | ATP + H+ + N-Acetyl-L-glutamate <-> n-acetylglutamyl-phosphate + ADP | cytosol | 2.7.2.8 | peg_1041 | -
N-Acetyl-L-glutamate-5-semialdehyde:NADP+ 5-oxidoreductase | n-acetylglutamyl-phosphate + NADPH -> 2-Acetamido-5-oxopentanoate + NADP + Phosphate | cytosol | 1.2.1.38 | peg_1720 | -
ATP:L-glutamate 5-phosphotransferase | ATP + L-Glutamate + H+ <-> L-Glutamyl 5-phosphate + ADP | cytosol | 2.7.2.11 | peg_1036 | -
L-Glutamate-5-semialdehyde:NADP+ 5-oxidoreductase (phosphorylationg) | L-Glutamyl 5-phosphate + NADPH -> L-Glutamate5-semialdehyde + NADP + Phosphate | cytosol | 1.2.1.41 | peg_1035 | -
L-glutamate 5-semialdehyde dehydratase (spontaneous) | L-Glutamate5-semialdehyde -> H2O + 1-Pyrroline-5-carboxylate + H+ | cytosol | - | none (spontaneous) | -
L-Glutamate 5-semialdehyde:NAD+ oxidoreductase | L-Glutamate5-semialdehyde + H2O + NAD <-> L-Glutamate + NADH + 2 H+ | cytosol | 1.2.1.88, 1.5.1.12 | peg_384 | -
Acetyl-CoA:L-glutamate N-acetyltransferase | Acetyl-CoA + L-Glutamate -> H+ + N-Acetyl-L-glutamate + CoA | cytosol | 2.3.1.1 | peg_1806 or peg_1931 | -
trans-4-Hydroxy-L-proline:NAD+ oxidoreductase | FAD + trans-4-Hydroxy-L-proline <-> FADH2 + 3-Hydroxy-L-1-pyrroline-5-carboxylate | cytosol | 1.5.-.- | peg_384 | -
L-Arginine carboxy-lyase | L-Arginine + H+ -> CO2 + Agmatine | cytosol | 4.1.1.19 | peg_449 | -
Agmatine amidinohydrolase | H2O + Agmatine <-> Putrescine + Urea | cytosol | 3.5.3.11 | peg_450 | -
Urea-1-carboxylate amidohydrolase | Allophanate + H2O + 3 H+ -> 2 CO2 + 2 NH3 | cytosol | 3.5.1.54 | peg_220 and peg_221 | -

Genes: peg_54, peg_1931, peg_1323, peg_1036, peg_384, peg_1513, peg_1806, peg_1035, peg_1041, peg_450, peg_449, peg_1720, peg_220, peg_221

Subsystem: Arginine and proline metabolism